A KEGG organism pathway
Organism: Methanothermobacter sp. CaT2 (Prokaryotes > Archaea > Methanobacteriota > Methanothermobacter)
Projected from a reference pathway through KEGG orthologs, so not all of it need apply to this organism.

[Reactions]
L-Aspartate => 4-Phospho-L-aspartate. ATP + L-Aspartate <=> ADP + 4-Phospho-L-aspartate (R00480, EC 2.7.2.4). Catalysed by aspartate kinase: MTCT_0718.
Pyruvate + L-Aspartate 4-semialdehyde => (2S,4S)-4-Hydroxy-2,3,4,5-tetrahydrodipicolinate. L-Aspartate 4-semialdehyde + Pyruvate <=> (2S,4S)-4-Hydroxy-2,3,4,5-tetrahydrodipicolinate + H2O (R10147, EC 4.3.3.7). Catalysed by 4-hydroxy-tetrahydrodipicolinate synthase: MTCT_0717.
(2S,4S)-4-Hydroxy-2,3,4,5-tetrahydrodipicolinate => 2,3,4,5-Tetrahydrodipicolinate. 2,3,4,5-Tetrahydrodipicolinate + NAD+ + H2O <=> (2S,4S)-4-Hydroxy-2,3,4,5-tetrahydrodipicolinate + NADH + H+ (R04198, EC 1.17.1.8). Catalysed by 4-hydroxy-tetrahydrodipicolinate reductase: MTCT_0716.
(2S,4S)-4-Hydroxy-2,3,4,5-tetrahydrodipicolinate => 2,3,4,5-Tetrahydrodipicolinate. 2,3,4,5-Tetrahydrodipicolinate + NADP+ + H2O <=> (2S,4S)-4-Hydroxy-2,3,4,5-tetrahydrodipicolinate + NADPH + H+ (R04199, EC 1.17.1.8). Catalysed by 4-hydroxy-tetrahydrodipicolinate reductase: MTCT_0716.

[Other genes on the map]
MTCT_0715: aspartate-semialdehyde dehydrogenase [K00133; EC 1.2.1.11]

The pathway described above: Monobactam biosynthesis - Methanothermobacter sp. CaT2
KEGG pathway metc00261
Class: Metabolism > Biosynthesis of other secondary metabolites
